C3R17 (sirno/niche_expansion_data): Exchange and demand reactions
Organism: an organism or community that the file does not name
188 reactions.

Boundary reactions, extracellular space, both ways: D-Glucose; H2O; 1,4-alpha-D-glucan; H+; Bicarbonate; 2-Phosphoglycolate; L-Leucine; 3-Methylbutanoic acid; 3-Oxoadipate; 4-Hydroxybenzaldehyde; 4-Hydroxy-benzyl alcohol; 4-Hydroxybenzoate; L-Alanine; Chloride; 5-Methylthio-D-ribose; Dextrin; L-Arabinose; 4-Aminobutanoate; Acetaldehyde; Acetate; Choline; Phosphate; R Acetoin; Adenosine; Ammonium; L-Malate; D-Alanyl-D-alanine; L-Asparagine; L-Cysteine; D-Alanine; L-Glutamine; Glycine; L-Threonine; L-Arginine; Cys-Gly; Maltose; Maltotriose; Starch n=1200 repeat units (300 repeat units amylose, 900 repeat units amylopectin, corresponds to potatoe starch); Amylose (n=300 repeat units, alpha-1,4-glc); D Arabinose; Fe3+; L-Lysine; Ornithine; L-Aspartate; Arsenite; Arsenate; Potassium; L-Proline; Methanol; Butanol; Butyrate (n-C4:0); Benzaldehyde; Benzoate; Calcium; Catechol; Choline sulfate; Citrate; Magnesium; Mn2+; Co2+; Zinc; Succinate; Formate; Cold adapted KDO(2)-lipid (A); Oxalate; CO2; L-Carnitine; Cytosine; Cu2+; O2; L-Glutamate; Cytidine; Diacetyl; Deoxyadenosine; Deoxycytidine; Dihydroxyacetone; Deoxyribose; D-Serine; Deoxyuridine; Phosphoethanolamine KDO(2)-lipid (A); D-Galacturonate; Ethanolamine; Ethanol; H2; Fe2+; Fe(III)dicitrate; Ferrichrome; Ferrichrome minus Fe(III); Enterochelin; Fe-enterobactin; L-Fucose; Sn-Glycero-3-phosphocholine; Sn-Glycero-3-phospho-1-inositol; Glycerophosphoserine; D-Galactose; D-Galactonate; Galactitol; Reduced glutathione; D-Gluconate; D-Glucuronate; Glycerol 3-phosphate; D-Glyceraldehyde; Glycine betaine; Glycogen (n=1500 repeat units) (glc alpha 1,4/6 glc); Glycogen; Glycerol; 4-Amino-4-deoxy-L-arabinose modified core oligosaccharide lipid A (G. metallireducens, variant 1); 4-Amino-4-deoxy-L-arabinose modified core oligosaccharide lipid A (G. metallireducens, variant 2); Guanine; Hydrogen sulfide; Protoheme; Hexanesulfonate; L-Histidine; 4-Hydroxyphenylacetate; Hypoxanthine; Taurine; Isobutyrate; L-Idonate; L-Isoleucine; Indole; Myo-Inositol; KDO(2)-lipid IV(A); Lactose; L-alanine-D-glutamate; L-alanine-L-glutamate; L-Cysteate; KDO(2)-lipid (A); L-Lactate; Laminaribiose; Laminarin (n=30 repeat units, beta -1,3 glc); D-Malate; Maltoheptaose; L-Methionine; L Methionine S oxide; L methionine R oxide; Molybdate; Undecaprenyl diphosphate; Methanesulfonate; Nitrogen; Nicotinate; NMN; Nitrite; N Ribosylnicotinamide C11H15N2O5; Nitrate; Nitric oxide; Uridine; Undecaprenyl diphosphate galactose-rhamnose-mannose-abequose-acetyl; Phenylacetic acid; Phthiocerol dimycocerosate A (Mtb); Propionate (n-C3:0).

Boundary reactions, extracellular space, both ways: L-Prolinylglycine; O-Phospho-L-serine; Putrescine; P-methyltoluene; Pyridoxamine; Pyruvate; Sulfate; L-Valine; Raffinose; Spermidine; Urea; D-Ribose; L-Rhamnose; Salmochelin-S2-Fe-III; Salmochelin-S4-Fe-III; Salmochelin-S4; Salmochelin-SX; D-Sorbitol; Sulfite; Sulfur; D-tartrate; L-tartrate; Thymidine; Thymine; Toluene; Trehalose; Thiosulfate; Undecaprenyl phosphate; Xanthine; D-Xylose; L-Xylulose.

Boundary reactions, cytosol, leaves the system: 2-Octaprenyl-6-hydroxyphenol; 4-Hydroxy-benzyl alcohol; 5'-deoxyribose; Bis-molybdopterin guanine dinucleotide; Lipoate (protein bound); Molybdate; Siroheme.